Lipopolysaccharide Biosynthesis / Recycling in Cohnella laeviribosi DSM 21336
Subsystem of EMBL GEMs Cohnella laeviribosi DSM 21336, a genome-scale metabolic model of Cohnella laeviribosi DSM 21336. It holds 4 reactions.
The model file names no subsystems; reactions are grouped by the subsystem or pathway that their identifiers have in BiGG, VMH, KEGG or MetaCyc, so a group may be only a fragment of its pathway.

1. Galactosyltransferase LPS O antigen biosynthesis
   Undecaprenyl phosphate + UDPgalactose -> UMP + Undecaprenyl-diphosphate-galactose  (cytosol)

2. Rhamnosyl transferase LPS O antigen biosynthesis
   DTDP-L-rhamnose + Undecaprenyl-diphosphate-galactose -> DTDP + H+ + Undecaprenyl-diphosphate-galactose-rhamnose  (cytosol)

3. Mannosyl transferase LPS O antigen biosynthesis
   GDP-D-mannose + Undecaprenyl-diphosphate-galactose-rhamnose -> GDP + H+ + Undecaprenyl-diphosphate-galactose-rhamnose-mannose  (cytosol)

4. Abequosyl transferase LPS O antigen biosynthesis
   Undecaprenyl-diphosphate-galactose-rhamnose-mannose + CDP-abequose -> CDP + H+ + Undecaprenyl diphosphate galactose-rhamnose-mannose-abequose  (cytosol)